Cardiolipin Biosynthesis CL(14:1(11Z)/15:0/18:1(11Z)/25:0) (SMP0008921, PW009779)

Organism: Saccharomyces cerevisiae
Category: Metabolite Pathway / Metabolic

Summary:
The biosynthesis of cardiolipin (CL) begins in the endoplasmic reticulum. Glycerone phosphate interacts with an NADPH resulting in the release of NADP and glycerol 3-phosphate. Glycerol 3-phosphate reacts with glycerol-3-phosphate O-acyltransferase resulting in the release of 1-acyl-sn-glycerol 3-phosphate (lysophosphatidic acid or LysoPA). The resulting compound reacts with an acyl-CoA via lysophosphatidate acyltransferase, resulting in the release of a phosphatidic acid (PA or 1,2-diacyl-sn-glycerol 3-phosphate). Phosphatidic acid is transported to the mitochondrial outer membrane. Once in, it gets transported into the mitochondrial inner membrane. The phosphatidic acid reacts with cytidine triphosphate through a phosphatidate cytidyltransferase resulting in the release of a CDP-diacylglycerol (CDP-DG). The resulting compound reacts with a glycerol 3-phosphate through a CDP-diacylglycerol-glycerol-3-phosphate 3-phosphatidyltransferase resulting in the release of cytidine monophosphate and phosphatidylglycerophosphate (PGP). PGP reacts with phosphatidylglycerophosphatase GEP4 resulting in the release of phosphatidylglycerol (PG). PG reacts with a CDP-DG through a cardiolipin synthase resulting in the release of CL and cytidine monophosphate. Cardiolipin remodelling begins with the removal of an acyl chain to form 1-monolysocardiolipin (1-MLCL) via the lipase Cld1p. This is followed by the enzyme Taz1p transferring an acyl chain from a phospholipid (e.g. phosphatidylcholine) to reform cardiolipin.

Reactions and transport:
1. Hydrogen Ion + Glycerone phosphate + NADPH => NADP + Glycerol 3-phosphate
2. (2E)-Hexadecenoyl-CoA + Glycerol 3-phosphate => Coenzyme A + 1-palmitoylglycerol 3-phosphate; catalyst: Glycerol-3-phosphate O-acyltransferase (GPT2, SCT1)
3. Palmityl-CoA + 1-palmitoylglycerol 3-phosphate => Coenzyme A + PA(14:1(11Z)/15:0); catalyst: oleoyl-CoA: lysophosphatidate acyltransferase (LOA1, ALE1, TGL4, SLC1, TGL5)
4. Transport: PA(14:1(11Z)/15:0) [Mitochondrial Outer Membrane] => PA(14:1(11Z)/15:0) [Inner Membrane]; transporter: Ups1/Mdm35p heterodimer (UPS1, MDM35)
5. Transport: PA(14:1(11Z)/15:0) [Endoplasmic Reticulum] => PA(14:1(11Z)/15:0) [Mitochondrial Outer Membrane]; transporter: ERMES COMPLEX (MMM1, MDM12, MDM10, MDM34)
6. Cytidine triphosphate + Hydrogen Ion + PA(14:1(11Z)/15:0) => CDP-DG(14:1(11Z)/15:0) + Pyrophosphate; catalyst: Phosphatidate cytidylyltransferase (CDS1, TAM41); EC 2.7.7.41
7. CDP-DG(14:1(11Z)/15:0) + Glycerol 3-phosphate => Cytidine monophosphate + PGP(16:0/16:0) + Hydrogen Ion; catalyst: CDP-diacylglycerol--glycerol-3-phosphate 3-phosphatidyltransferase (PGS1); EC 2.7.8.5
8. Water + PGP(16:0/16:0) => PG(16:0/16:0) + Phosphate; catalyst: Phosphatidylglycerophosphatase GEP4, mitochondrial (GEP4); EC 3.1.3.27
9. PG(16:0/16:0) + CDP-DG(18:1(11Z)/25:0) => Cytidine monophosphate + Hydrogen Ion + CL(14:1(11Z)/15:0/18:1(11Z)/25:0); catalyst: Cardiolipin synthase (CMP-forming) (CRD1); EC 2.7.8.41
10. CL(14:1(11Z)/15:0/18:1(11Z)/25:0) => CL(14:1(11Z)/15:0/18:1(11Z)/25:0) (the change is not specified)
11. CL(14:1(11Z)/15:0/18:1(11Z)/25:0) => 1-MLCL(0:0/16:0/16:0/16:0); catalyst: lipase Cldp1 (CENPK1137D_3078)
12. 1-MLCL(0:0/16:0/16:0/16:0) => 2-MLCL(16:0/16:0/16:0/0:0)
13. 2-MLCL(16:0/16:0/16:0/0:0) => 2-MLCL(16:0/16:0/16:0/0:0) (the change is not specified)
14. 2-MLCL(16:0/16:0/16:0/0:0) => CL(14:1(11Z)/15:0/18:1(11Z)/25:0); catalyst: transacylase Taz1p (CENPK1137D_1833)

Proteins:
Glycerol-3-phosphate O-acyltransferase 2 (GPT2, P36148); Glycerol-3-phosphate O-acyltransferase 1 (SCT1, P32784); acyl-CoA:lyso-phospholipid acyltransferase (ALE1, Q08548); Probable 1-acyl-sn-glycerol-3-phosphate acyltransferase (SLC1, P33333); Lipase 4 (TGL4, P36165); Lysophosphatidic acid:oleoyl-CoA acyltransferase 1 (LOA1, Q06508); Lipase 5 (TGL5, Q12043); CDP-diacylglycerol--glycerol-3-phosphate 3-phosphatidyltransferase (PGS1, P25578); Phosphatidate cytidylyltransferase, mitochondrial (TAM41, P53230); Phosphatidylglycerophosphatase GEP4, mitochondrial (GEP4, P38812); Protein UPS1, mitochondrial (UPS1, Q05776); Mitochondrial distribution and morphology protein 34 (MDM34, P53083); Phosphatidate cytidylyltransferase (CDS1, P38221); Mitochondrial distribution and morphology protein 35 (MDM35, O60200); Maintenance of mitochondrial morphology protein 1 (MMM1, P41800); Mitochondrial distribution and morphology protein 10 (MDM10, P18409); Mitochondrial distribution and morphology protein 12 (MDM12, Q92328); Cardiolipin synthase (CMP-forming) (CRD1, Q07560); lipase Cldp1 (CENPK1137D_3078, N1P9W4); transacylase Taz1p (CENPK1137D_1833, N1NWI7)

Metabolites:
(2E)-Hexadecenoyl-CoA; 1-MLCL(0:0/16:0/16:0/16:0); 1-palmitoylglycerol 3-phosphate; 2-MLCL(16:0/16:0/16:0/0:0); CDP-DG(14:1(11Z)/15:0); CDP-DG(18:1(11Z)/25:0); CL(14:1(11Z)/15:0/18:1(11Z)/25:0); Coenzyme A; Cytidine monophosphate; Cytidine triphosphate; Glycerol 3-phosphate; Glycerone phosphate; Hydrogen Ion; NADP; NADPH; PA(14:1(11Z)/15:0); PG(16:0/16:0); PGP(16:0/16:0); Palmityl-CoA; Phosphate; Pyrophosphate; Water

References:
PMID 8196651, PMID 7961476, PMID 15210723, PMID 7476212, PMID 8789261, PMID 9169874, PMID 11544256, PMID 8196765, PMID 24374639, PMID 7608137, PMID 1332308, PMID 8972579, PMID 8203164